Organism: Rattus norvegicus
Category: Metabolic

## Summary
A triglyceride (TG, triacylglycerol, TAG, or triacylglyceride) is an ester derived from glycerol and three fatty acids. Triglycerides are the main constituents of body fat in humans and other animals, as well as vegetable fat. They are also present in the blood to enable the bidirectional transference of adipose fat and blood glucose from the liver, and are a major component of human skin oils (Wikipedia). De novo biosynthesis of triglycerides is also known as the phosphatidic acid pathway, and it is mainly associated with the liver and adipose tissue. All membrane-localized enzymes are coloured dark green in the image. First, dihydroxyacetone phosphate (or glycerone phosphate) from glycolysis is used by the cytosolic enzyme glycerol-3-phosphate dehydrogenase [NAD(+)] to synthesize sn-glycerol 3-phosphate. Second, the mitochondrial outer membrane enzyme glycerol-3-phosphate acyltransferase esterifies an acyl-group to the sn-1 position of sn-glycerol 3-phosphate to form 1-acyl-sn-glycerol 3-phosphate (lysophosphatidic acid or LPA). The next three steps are localized to the endoplasmic reticulum membrane. The enzyme 1-acyl-sn-glycerol-3-phosphate acyltransferase converts LPA into phosphatidic acid (1,2-diacyl-sn-glycerol 3-phosphate) by esterifying an acyl-group to the sn-2 position of the glycerol backbone. Next, magnesium-dependent phosphatidate phosphatase catalyzes the conversion of phosphatidic acid into diacylglycerol. Last, the enzyme diacylglycerol O-acyltransferase synthesizes triacylglycerol from diacylglycerol and a fatty acyl-CoA.

## Reactions and transport
1. NADH + Dihydroxyacetone phosphate + Hydrogen Ion => NAD + Glycerol 3-phosphate; enzyme: Glycerol-3-phosphate dehydrogenase [NAD(+)], cytoplasmic (Gpd1l)
2. Eicosadienoyl-CoA + Glycerol 3-phosphate => Coenzyme A + LPA(20:2(11Z,14Z)/0:0); enzyme: Glycerol-3-phosphate acyltransferase 2, mitochondrial (Gpat2)
3. Transport: LPA(20:2(11Z,14Z)/0:0) [Mitochondrial Outer Membrane] => LPA(20:2(11Z,14Z)/0:0) [Endoplasmic Reticulum Membrane]
4. LPA(20:2(11Z,14Z)/0:0) + Erucoyl-CoA => Coenzyme A + PA(20:2(11Z,14Z)/22:1(13Z)); enzyme: 1-acylglycerol-3-phosphate O-acyltransferase 1
5. Water + PA(20:2(11Z,14Z)/22:1(13Z)) => DG(20:2(11Z,14Z)/22:1(13Z)/0:0) + Phosphate; enzyme: Lipin 2
6. DG(20:2(11Z,14Z)/22:1(13Z)/0:0) + Docosadienoyl-CoA => Coenzyme A + TG(20:2(11Z,14Z)/22:1(13Z)/22:2(13Z,16Z)); enzyme: Diacylglycerol O-acyltransferase (Dgat1)

## Linked pathways
Glycolysis via Dihydroxyacetone phosphate

## Proteins
Glycerol-3-phosphate dehydrogenase [NAD(+)] (Gpd1l, D3ZAP9); Glycerol-3-phosphate acyltransferase 2, mitochondrial (Gpat2, D3ZI76); 1-acylglycerol-3-phosphate O-acyltransferase 1; Lipin 2; Diacylglycerol O-acyltransferase 1 (Dgat1, Q9ERM3)

## Metabolites
Coenzyme A; DG(20:2(11Z,14Z)/22:1(13Z)/0:0); Dihydroxyacetone phosphate; Docosadienoyl-CoA; Eicosadienoyl-CoA; Erucoyl-CoA; Glycerol 3-phosphate; Hydrogen Ion; LPA(20:2(11Z,14Z)/0:0); NAD; NADH; PA(20:2(11Z,14Z)/22:1(13Z)); Phosphate; TG(20:2(11Z,14Z)/22:1(13Z)/22:2(13Z,16Z)); Water

Pathway: De Novo Triacylglycerol Biosynthesis TG(20:2(11Z,14Z)/22:1(13Z)/22:2(13Z,16Z)) (SMP0091830, PW092851)